One subsystem of AGORA2 Streptococcus mitis SK1080, a genome-scale metabolic model of Streptococcus mitis SK1080, version 2.01: 27 reactions and 36 genes.

reaction | equation | compartment | EC | gene rule | PMID
6-phospho-beta-glucosidase | Water + Salicin 6-phosphate -> 2-(Hydroxymethyl)phenol + D-Glucose 6-phosphate | cytosol | 3.2.1.86 | HMPREF9957_RS04800 or WP_000943532.1 or WP_000974188.1 | -
alpha-D-Glucose 6-phosphate ketol-isomerase | D-Glucose 6-phosphate <-> beta-D-glucose 6-phosphate | cytosol | 5.3.1.9 | HMPREF9957_RS11365 or KK076_RS00970 | -
beta-D-Glucose 6-phosphate ketol-isomerase | beta-D-glucose 6-phosphate <-> D-Fructose 6-phosphate | cytosol | 5.3.1.9 | KK076_RS00970 or HMPREF9957_RS11365 | -
Phosphofructokinase | ATP + D-Fructose 6-phosphate -> ADP + D-Fructose 1,6-bisphosphate + proton | cytosol | 2.7.1.11 | 1008453.3.655_22.peg | -
Fructose-Bisphosphate Aldolase | D-Fructose 1,6-bisphosphate <-> Dihydroxyacetone phosphate + Glyceraldehyde 3-phosphate | cytosol | 4.1.2.13 | 1008453.3.1796_5.peg | -
Triose-Phosphate Isomerase | Dihydroxyacetone phosphate <-> Glyceraldehyde 3-phosphate | cytosol | 5.3.1.1 | 1008453.3.1334_45.peg | -
Glyceraldehyde-3-Phosphate Dehydrogenase | Glyceraldehyde 3-phosphate + Nicotinamide adenine dinucleotide + hydrogenphosphate <-> 3-Phospho-D-glyceroyl phosphate + proton + Nicotinamide adenine dinucleotide - reduced | cytosol | 1.2.1.12, 1.2.1.59 | 1008453.3.1041_11.peg | -
Phosphoglycerate Kinase | 3-Phospho-D-glycerate + ATP <-> 3-Phospho-D-glyceroyl phosphate + ADP | cytosol | 2.7.2.3 | 1008453.3.689_30.peg | -
Glucose-6-Phosphate Isomerase | D-Glucose 6-phosphate <-> D-Fructose 6-phosphate | cytosol | 5.3.1.9 | 1008453.3.1658_27.peg | -
Phosphoglucomutase | D-Glucose 1-phosphate <-> D-Glucose 6-phosphate | cytosol | 5.4.2.2, 5.4.2.5, 5.4.2.8 | WP_000121692.1 or HMPREF9957_RS06815 | -
Salicin 6 phosphate glucohydrolase | Water + Salicin 6-phosphate -> 2-(Hydroxymethyl)phenol + beta-D-glucose 6-phosphate | cytosol | 3.2.1.86 | (WP_000974188.1 or WP_000943532.1 or HMPREF9957_RS04800) or (HMPREF9957_RS04800 or WP_000943532.1 or WP_000974188.1) | -
Arbutin 6-phosphate glucohydrolase | Arbutin 6-phosphate + Water -> D-Glucose 6-phosphate + Hydroquinone | cytosol | 3.2.1.86 | WP_000974188.1 or WP_000943532.1 or HMPREF9957_RS04800 | -
Arbutin 6-phosphate glucohydrolase | Arbutin 6-phosphate + Water -> beta-D-glucose 6-phosphate + Hydroquinone | cytosol | 3.2.1.86 | (WP_000943532.1 or WP_000974188.1 or HMPREF9957_RS04800) or (HMPREF9957_RS04800 or WP_000974188.1 or WP_000943532.1) | -
Acetyl Coenzyme A Synthetase | Acetate + ATP + Coenzyme A -> Acetyl-CoA + AMP + Diphosphate | cytosol | 6.2.1.1 | - | -
alcohol dehydrogenase (ethanol) | Ethanol + Nicotinamide adenine dinucleotide <-> Acetaldehyde + proton + Nicotinamide adenine dinucleotide - reduced | cytosol | 1.1.1.1, 1.1.1.71 | (HMPREF9957_RS08135 or WP_000649457.1 or HMPREF9957_RS08605) or (HMPREF9957_RS08605 or WP_000649457.1 or HMPREF9957_RS08135) | -
6-phospho-beta-glucosidase | 6-Phospho-beta-D-glucosyl-(1,4)-D-glucose + Water -> D-Glucose 6-phosphate + D-glucose | cytosol | 3.2.1.86 | (HMPREF9957_RS04800 or WP_000974188.1 or WP_000943532.1) or (HMPREF9957_RS04800 or WP_000943532.1 or WP_000974188.1) | -
aldose 1-epimerase (glucose), reversible | beta D-glucose <-> D-glucose | cytosol | 5.1.3.3 | HMPREF9957_RS03660 or WP_001105565.1 | -
Hexokinase (D-Glucose:ATP) | ATP + D-glucose -> ADP + D-Glucose 6-phosphate + proton | cytosol | 2.7.1.1, 2.7.1.2 | HMPREF9957_RS10125 or WP_000078563.1 | -
Enolase | D-Glycerate 2-phosphate <-> Water + Phosphoenolpyruvate | cytosol | 4.2.1.11 | 1008453.3.537_3.peg | -
Pyruvate Kinase | ADP + proton + Phosphoenolpyruvate -> ATP + Pyruvate | cytosol | 2.7.1.40 | 1008453.3.654_36.peg | -
L-Lactate Dehydrogenase | L-lactate + Nicotinamide adenine dinucleotide <-> proton + Nicotinamide adenine dinucleotide - reduced + Pyruvate | cytosol | 1.1.1.27 | (HMPREF9957_RS06030 or WP_000204726.1) or (WP_000204726.1 or HMPREF9957_RS06030) | -
fructose-1-phosphate kinase | ATP + D-Fructose 1-phosphate -> ADP + D-Fructose 1,6-bisphosphate + proton | cytosol | 2.7.1.56 | ((HMPREF9957_RS10575 or WP_000640810.1) and (HMPREF9957_RS05895 or WP_000604288.1)) or (WP_000191952.1 or HMPREF9957_RS07435) | -
glucose-1-phosphate adenylyltransferase | ATP + D-Glucose 1-phosphate + proton -> ADP alpha-D-glucoside(2-) + Diphosphate | cytosol | 2.7.7.27 | (HMPREF9957_RS05445 or WP_000787253.1) and HMPREF9957_RS05450 | -
ATPD-glucose 6-phosphotransferase | ATP + beta D-glucose -> ADP + beta-D-glucose 6-phosphate + proton | cytosol | 2.7.1.1 | WP_000078563.1 or HMPREF9957_RS10125 | -
pyruvate dehydrogenase (dihydrolipoamide dehydrogenase) | dihydrolipoamide + Nicotinamide adenine dinucleotide -> proton + lipoamide + Nicotinamide adenine dinucleotide - reduced | cytosol | 1.8.1.4 | HMPREF9957_RS11070 | -
Phosphofructokinase | ATP + D-Tagatose 6-phosphate -> ADP + proton + D-Tagatose 1,6-biphosphate | cytosol | 2.7.1.11 | ((HMPREF9957_RS10575 or WP_000640810.1) and (WP_000604288.1 or HMPREF9957_RS05895)) or HMPREF9957_RS06040 or (WP_000191952.1 or HMPREF9957_RS07435) | -
Phosphoglycerate Mutase | D-Glycerate 2-phosphate <-> 3-Phospho-D-glycerate | cytosol | 5.4.2.1, 5.4.2.11, 5.4.2.12 | 1008453.3.819_33.peg | -

Genes: HMPREF9957_RS04800, WP_000943532.1, WP_000974188.1, HMPREF9957_RS08135, WP_000649457.1, HMPREF9957_RS08605, 1008453.3.537_3.peg, 1008453.3.1796_5.peg, HMPREF9957_RS10575, WP_000640810.1, HMPREF9957_RS05895, WP_000604288.1, WP_000191952.1, HMPREF9957_RS07435, HMPREF9957_RS11365, KK076_RS00970, HMPREF9957_RS03660, WP_001105565.1, 1008453.3.1041_11.peg, HMPREF9957_RS05445, WP_000787253.1, HMPREF9957_RS05450, HMPREF9957_RS10125, WP_000078563.1, HMPREF9957_RS06030, WP_000204726.1, HMPREF9957_RS11070, 1008453.3.655_22.peg, HMPREF9957_RS06040, 1008453.3.1658_27.peg, 1008453.3.689_30.peg, 1008453.3.819_33.peg, WP_000121692.1, HMPREF9957_RS06815, 1008453.3.654_36.peg, 1008453.3.1334_45.peg

Subsystem: Glycolysis/gluconeogenesis